One subsystem of AGORA2 Escherichia coli O157 H7 str 1044, a genome-scale metabolic model of Escherichia coli O157 H7 str 1044, version 2.01: 5 reactions and 9 genes.

1. Propanoate:CoA ligase (AMP-forming) irreversible
   ATP + H+ + Propionate → Propinol adenylate + Diphosphate  (cytosol)
   Genes: ECOA_RS20645 or WP_000078217.1

2. Propinol Adenylate:Coa Ligase (AMP-Forming) Ec:6.2.1.17 Ec:6.2.1.1
   Propinol adenylate + CoA ⇌ AMP + H+ + Propanoyl-CoA  (cytosol)
   Genes: WP_000078217.1 or ECOA_RS20645

3. ATP:(R)-Glycerate 3-Phosphotransferase Ec:2.7.1.31
   ATP + D-glycerate → 3-Phospho-D-glycerate + ADP + H+  (cytosol)
   Genes: (ECOA_RS08310 or WP_000706350.1 or WP_001301934.1) or (WP_001302086.1 or ECOA_RS16990 or ECOA_RS11405)

4. Isocitrate:NADP+ Oxidoreductase (Decarboxylating) Ec:1.1.1.42
   Isocitrate + NADP+ ⇌ oxalatosuccinate(3-) + H+ + NADPH  (cytosol)
   Genes: ECOA_RS05575

5. Oxalosuccinate:NADP+ Oxidoreductase (Decarboxylating) Ec:1.1.1.42
   oxalatosuccinate(3-) + H+ → 2-Oxoglutarate + CO2  (cytosol)
   Genes: ECOA_RS05575

Subsystem: Unassigned